GCF_009874055.1 (pascalaldo/bigg_models_data): Transport, extracellular
Organism: an organism or community that the file does not name
30 reactions and 51 genes.
The model file names no subsystems; reactions are grouped by the subsystem or pathway that their identifiers have in BiGG, VMH, KEGG or MetaCyc, so a group may be only a fragment of its pathway.

- Acetoacetate [extracellular space] + H+ [extracellular space] → Acetoacetate [cytosol] + H+ [cytosol]. Acetoacetate transport via proton symport, no gene assigned.
- Acetaldehyde [extracellular space] ⇌ Acetaldehyde [cytosol]. Acetaldehyde reversible transport, spontaneous (no gene).
- N-Acetyl-D-mannosamine [extracellular space] + Phosphoenolpyruvate [cytosol] → N-Acetyl-D-mannosamine 6-phosphate [cytosol] + Pyruvate [cytosol]. N-acetyl-D-mannosamine transport via PTS, encoded by CLOINNGCF_009874055_08640 or (CLOINNGCF_009874055_08105 and CLOINNGCF_009874055_12280).
- N-Acetylneuraminate [extracellular space] + H+ [extracellular space] → N-Acetylneuraminate [cytosol] + H+ [cytosol]. N-acetylneuraminate proton symport, encoded by CLOINNGCF_009874055_19215.
- L-Alanine [extracellular space] + H+ [extracellular space] → L-Alanine [cytosol] + H+ [cytosol]. L alanine reversible transport via proton symport, encoded by CLOINNGCF_009874055_03525 or CLOINNGCF_009874055_21700.
- L-Alanine [extracellular space] + Sodium [extracellular space] → L-Alanine [cytosol] + Sodium [cytosol]. Alanine-Sodium symporter, encoded by CLOINNGCF_009874055_03525 or CLOINNGCF_009874055_21700.
- Biotin [extracellular space] + H+ [extracellular space] → Biotin [cytosol] + H+ [cytosol]. Biotin uptake, encoded by CLOINNGCF_009874055_11040.
- Benzoate [extracellular space] ⇌ Benzoate [cytosol]. Benzoate transport (diffusion), spontaneous (no gene).
- CO2 [extracellular space] ⇌ CO2 [cytosol]. CO2 transporter via diffusion, spontaneous (no gene).
- Deoxycytidine [extracellular space] + H+ [extracellular space] → Deoxycytidine [cytosol] + H+ [cytosol]. Deoxycytidine transport in via proton symport, no gene assigned.
- ATP [cytosol] + Deoxyribose [extracellular space] + H2O [cytosol] → ADP [cytosol] + Deoxyribose [cytosol] + H+ [cytosol] + Phosphate [cytosol]. Deoxyribose transport via ABC system, encoded by CLOINNGCF_009874055_04360 and CLOINNGCF_009874055_13530.
- Fe2+ [extracellular space] → Fe2+ [cytosol]. Iron  II  transport, encoded by CLOINNGCF_009874055_00205 or CLOINNGCF_009874055_00210 or CLOINNGCF_009874055_03510 or CLOINNGCF_009874055_06715 or CLOINNGCF_009874055_08670 or CLOINNGCF_009874055_08675 or CLOINNGCF_009874055_08680 or CLOINNGCF_009874055_17995 or CLOINNGCF_009874055_21545.
- D-Fructose [extracellular space] + Phosphoenolpyruvate [cytosol] → D-Fructose 6-phosphate [cytosol] + Pyruvate [cytosol]. Fructose transport via PEP:Pyr PTS (f6p generating), encoded by CLOINNGCF_009874055_09710 or (CLOINNGCF_009874055_04280 and CLOINNGCF_009874055_04285) or (CLOINNGCF_009874055_11130 and CLOINNGCF_009874055_11135) or (CLOINNGCF_009874055_02705 and CLOINNGCF_009874055_02710 and CLOINNGCF_009874055_06755) or (CLOINNGCF_009874055_05385 and CLOINNGCF_009874055_15430 and CLOINNGCF_009874055_16150) or (CLOINNGCF_009874055_00485 and CLOINNGCF_009874055_00490 and CLOINNGCF_009874055_00495 and CLOINNGCF_009874055_00505) or (CLOINNGCF_009874055_02130 and CLOINNGCF_009874055_10445 and CLOINNGCF_009874055_16980 and CLOINNGCF_009874055_20270) or (CLOINNGCF_009874055_07165 and CLOINNGCF_009874055_10185 and CLOINNGCF_009874055_10345 and CLOINNGCF_009874055_19420).
- Glycine [extracellular space] + H+ [extracellular space] → Glycine [cytosol] + H+ [cytosol]. Glycine reversible transport via proton symport, encoded by CLOINNGCF_009874055_03525.
- Guanine [extracellular space] ⇌ Guanine [cytosol]. Guanine transport, encoded by CLOINNGCF_009874055_04145.
- Guanine [extracellular space] + H+ [extracellular space] → Guanine [cytosol] + H+ [cytosol]. Guanine reversible transport via proton symport, encoded by CLOINNGCF_009874055_17300.
- H2O [extracellular space] ⇌ H2O [cytosol]. H2O transport via diffusion, spontaneous (no gene).
- H+ [extracellular space] + Hypoxanthine [extracellular space] → H+ [cytosol] + Hypoxanthine [cytosol]. Hypoxanthine reversible transport via proton symport, encoded by CLOINNGCF_009874055_17300.
- H+ [extracellular space] + Potassium [extracellular space] → H+ [cytosol] + Potassium [cytosol]. Potassium reversible transport  via proton symport, encoded by CLOINNGCF_009874055_20850.
- H+ [extracellular space] + Maltose [extracellular space] → H+ [cytosol] + Maltose [cytosol]. Maltose transport in via proton symport, encoded by CLOINNGCF_009874055_19215.
- H+ [extracellular space] + D-Mannose [extracellular space] → H+ [cytosol] + D-Mannose [cytosol]. D mannose transport in via proton symport, encoded by CLOINNGCF_009874055_19215.
- Ammonium [extracellular space] ⇌ Ammonium [cytosol]. Ammonia reversible transport, encoded by CLOINNGCF_009874055_13720.
- Protoheme [extracellular space] ⇌ Protoheme [cytosol]. Heme transport, encoded by CLOINNGCF_009874055_04520.
- H+ [extracellular space] + Spermidine [cytosol] → H+ [cytosol] + Spermidine [extracellular space]. Spermidine transport in via proton antiport, encoded by CLOINNGCF_009874055_05820.
- H+ [extracellular space] + Sucrose [extracellular space] → H+ [cytosol] + Sucrose [cytosol]. Sucrose transport in via proton symport, encoded by CLOINNGCF_009874055_19215.
- Thymine [extracellular space] ⇌ Thymine [cytosol]. Thymine reversible transport via facilated diffusion, encoded by CLOINNGCF_009874055_04145.
- Uracil [extracellular space] ⇌ Uracil [cytosol]. Uracil transport via facilated diffusion, encoded by CLOINNGCF_009874055_04145.
- D-Xylose [extracellular space] ⇌ D-Xylose [cytosol]. D xylose reversible transport, encoded by CLOINNGCF_009874055_10510 and CLOINNGCF_009874055_18470 and CLOINNGCF_009874055_18475 and CLOINNGCF_009874055_20395.
Boundary reactions, extracellular space, both ways: L-Arabinose.
Boundary reactions, cytosol, both ways: D-Aspartate.